Pathway: Tryptophan metabolism - Paenibacillus mucilaginosus K02
KEGG pathway pmw00380
Organism: Paenibacillus mucilaginosus K02 (Prokaryotes > Bacteria > Bacilli > Paenibacillus)
The steps and any description are KEGG's general ones. This genome's genes are matched to them by orthology.
Class: Metabolism > Amino acid metabolism

## Reactions
- L-Formylkynurenine => L-Kynurenine. L-Formylkynurenine + H2O <=> Formate + L-Kynurenine (R01959, EC 3.5.1.9). Catalysed by arylformamidase: B2K_04875.
- 3-Hydroxyanthranilate => Cinnavalininate. 2 3-Hydroxyanthranilate + 4 Oxygen <=> Cinnavalininate + 2 Superoxide + 2 Hydrogen peroxide + 2 H+ (R02670, EC 1.11.1.6). Catalysed by catalase: B2K_37345, B2K_31085, B2K_34270.
- Indole-3-acetaldehyde => Indole-3-acetate. Indole-3-acetaldehyde + NAD+ + H2O <=> Indole-3-acetate + NADH + H+ (R02678, EC 1.2.1.3). Catalysed by aldehyde dehydrogenase (NAD+): B2K_06680, B2K_14470.
- (Indol-3-yl)acetamide => Indole-3-acetate. (Indol-3-yl)acetamide + H2O <=> Indole-3-acetate + Ammonia (R03096, EC 3.5.1.4). Catalysed by amidase: B2K_18680, B2K_34005, B2K_12500.
- Formylanthranilate => Anthranilate. Formylanthranilate + H2O <=> Formate + Anthranilate (R00988, EC 3.5.1.9). Catalysed by arylformamidase: B2K_04875.
- 3-Hydroxykynurenamine => 4,8-Dihydroxyquinoline. 3-Hydroxykynurenamine + Oxygen <=> 4,8-Dihydroxyquinoline + Ammonia + Hydrogen peroxide (R04907, EC 1.4.3.4). Catalysed by monoamine oxidase: B2K_07800.
- 2-Oxoadipate => Glutaryl-CoA. 2-Oxoadipate + CoA + NAD+ <=> Glutaryl-CoA + CO2 + NADH + H+ (R01933, EC 1.2.1.-). Catalysed by dihydrolipoyl dehydrogenase: B2K_14910, B2K_30290.
- Acetoacetyl-CoA => Acetyl-CoA. 2 Acetyl-CoA <=> CoA + Acetoacetyl-CoA (R00238, EC 2.3.1.9). Catalysed by acetyl-CoA C-acetyltransferase: B2K_39270.
- 5-Hydroxy-N-formylkynurenine => 5-Hydroxykynurenine. 5-Hydroxy-N-formylkynurenine + H2O <=> 5-Hydroxykynurenine + Formate (R04911, EC 3.5.1.9). Catalysed by arylformamidase: B2K_04875.
- 5-Hydroxykynurenamine => 4,6-Dihydroxyquinoline. 5-Hydroxykynurenamine + H2O + Oxygen <=> 4,6-Dihydroxyquinoline + Ammonia + Hydrogen peroxide + H2O (R04908, EC 1.4.3.4). Catalysed by monoamine oxidase: B2K_07800.
- Serotonin => 5-Hydroxyindoleacetaldehyde. Serotonin + H2O + Oxygen <=> 5-Hydroxyindoleacetaldehyde + Ammonia + Hydrogen peroxide (R02908, EC 1.4.3.4). Catalysed by monoamine oxidase: B2K_07800.
- 5-Hydroxyindoleacetaldehyde => 5-Hydroxyindoleacetate. 5-Hydroxyindoleacetaldehyde + NAD+ + H2O <=> 5-Hydroxyindoleacetate + H+ + NADH (R04903, EC 1.2.1.3). Catalysed by aldehyde dehydrogenase (NAD+): B2K_06680, B2K_14470.
- Melatonin => 6-Hydroxymelatonin. Melatonin + [Reduced NADPH---hemoprotein reductase] + Oxygen <=> 6-Hydroxymelatonin + [Oxidized NADPH---hemoprotein reductase] + H2O (R03629, EC 1.14.14.1). Catalysed by cytochrome P450 / NADPH-cytochrome P450 reductase: B2K_06870.
- Tryptamine => Indole-3-acetaldehyde. Tryptamine + H2O + Oxygen <=> Indole-3-acetaldehyde + Ammonia + Hydrogen peroxide (R02173, EC 1.4.3.4). Catalysed by monoamine oxidase: B2K_07800.
